One subsystem of Klebsiella_pneumoniae_subsp._pneumoniae_HS11286_Metacyc (JunGeng/Microbiota-D3), a genome-scale metabolic model of Klebsiella pneumoniae subsp. pneumoniae HS11286: 3 reactions and 4 genes.

1. uracil oxygenase, EC 1.14.99.46
   FMNH2 + oxygen + uracil => (Z)-3-ureidoacrylate peracid + FMN + H+  (system)
   Genes: KPHS_19140 [YP_005226214.1]
   Evidence: PMID 20369853, 20400551

2. peroxyureidoacrylate amidohydrolase
   (Z)-3-ureidoacrylate peracid + H2O => carbamate + (Z)-3-peroxyaminoacrylate + H+  (system)
   Genes: KPHS_19130 [YP_005226213.1]
   Evidence: PMID 20400551

3. malonic semialdehyde reductase;malonate semialdehyde reductase;3-hydroxypropionate:NADP+ oxidoreductase, EC 1.1.1.298
   3-oxopropanoate + NADPH + H+ => 3-hydroxypropanoate + NADP+  (system)
   Genes: KPHS_19090 [YP_005226209.1] or KPHS_25020 [YP_005226802.1]

Genes: KPHS_19130, KPHS_19140, KPHS_19090, KPHS_25020

Subsystem: uracil degradation III